One subsystem of 16bestgem Phytophthora infestans, a genome-scale metabolic model of Phytophthora infestans: 5 reactions and 15 genes.

1. (S)-Malate hydro-lyase
   (S)-malate ⇌ fumarate + H2O  (cytosol)
   Genes: (PITG_06604T0) or (PITG_00117T0) or (PITG_19351T0)

2. RXN-14971
   an electron-transfer quinone + succinate ⇌ an electron-transfer quinol + fumarate  (cytosol)
   Genes: (PITG_16480T0) or (PITG_18354T0) or (PITG_12905T0) or (PITG_10951T0 and PITG_17237T0) or (PITG_19547T0 and PITG_19550T0) or (PITG_11138T0)

3. IDH (ambiguous)
   D-threo-isocitrate + NADP+ ⇌ 2-oxoglutarate + CO2 + NADPH  (cytosol)
   Genes: (PITG_23158T0 and PITG_07056T0) or (PITG_07056T0) or (PITG_23158T0)

4. phosphoenolpyruvate carboxylase
   phosphoenolpyruvate + hydrogencarbonate → phosphate + oxaloacetate  (cytosol)
   Genes: PITG_00165T0

5. Citrate oxaloacetate-lyase ((pro-3S)-CH2COO- -> acetyl-CoA)
   acetyl-CoA + H2O + oxaloacetate → citrate + CoA + H+  (cytosol)
   Genes: PITG_02049T0

Genes: PITG_02049T0, PITG_06604T0, PITG_00117T0, PITG_19351T0, PITG_23158T0, PITG_07056T0, PITG_00165T0, PITG_16480T0, PITG_18354T0, PITG_12905T0, PITG_10951T0, PITG_17237T0, PITG_19547T0, PITG_19550T0, PITG_11138T0

Subsystem: partial TCA cycle (obligate autotrophs)